Pathway: 2-Oxocarboxylic acid metabolism - Eubacterium siraeum V10Sc8a
KEGG pathway esr01210
Organism: Eubacterium siraeum V10Sc8a (Prokaryotes > Bacteria > Clostridia > unclassified Oscillospiraceae)
The steps and any description are KEGG's general ones. This genome's genes are matched to them by orthology.
Class: Pathway map

[Valine/isoleucine biosynthesis, pyruvate => valine / 2-oxobutanoate => isoleucine (module M00019, complete in this genome)]
1. Pyruvate => (S)-2-Acetolactate. (S)-2-Acetolactate + CO2 <=> 2 Pyruvate (R00226, EC 2.2.1.6). Catalysed by acetolactate synthase I/II/III large subunit: ES1_04230, ES1_09870; acetolactate synthase I/III small subunit: ES1_04220, ES1_09860.
2. (S)-2-Acetolactate <=> 3-Hydroxy-3-methyl-2-oxobutanoic acid (R05071, EC 1.1.1.86). Catalysed by ketol-acid reductoisomerase: ES1_09850.
3. 3-Hydroxy-3-methyl-2-oxobutanoic acid => (R)-2,3-Dihydroxy-3-methylbutanoate. (R)-2,3-Dihydroxy-3-methylbutanoate + NADP+ <=> 3-Hydroxy-3-methyl-2-oxobutanoic acid + NADPH + H+ (R04440, EC 1.1.1.86). Catalysed by ketol-acid reductoisomerase: ES1_09850.
* Alternative to steps 2-3: (S)-2-Acetolactate => (R)-2,3-Dihydroxy-3-methylbutanoate. (R)-2,3-Dihydroxy-3-methylbutanoate + NADP+ <=> (S)-2-Acetolactate + NADPH + H+ (R04439, EC 1.1.1.86). Catalysed by ketol-acid reductoisomerase: ES1_09850.
4. (R)-2,3-Dihydroxy-3-methylbutanoate => 3-Methyl-2-oxobutanoic acid. (R)-2,3-Dihydroxy-3-methylbutanoate <=> 3-Methyl-2-oxobutanoic acid + H2O (R04441, EC 4.2.1.9). Catalysed by dihydroxy-acid dehydratase: ES1_17480.
5. 3-Methyl-2-oxobutanoic acid <=> L-Valine. L-Valine + 2-Oxoglutarate <=> 3-Methyl-2-oxobutanoic acid + L-Glutamate (R01214, EC 2.6.1.42). Catalysed by branched-chain amino acid aminotransferase: ES1_03840.
6. New starting compound: 2-Oxobutanoate => (S)-2-Aceto-2-hydroxybutanoate. Pyruvate + 2-Oxobutanoate <=> (S)-2-Aceto-2-hydroxybutanoate + CO2 (R08648, EC 2.2.1.6). Catalysed by acetolactate synthase I/II/III large subunit: ES1_04230, ES1_09870; acetolactate synthase I/III small subunit: ES1_04220, ES1_09860.
7. (S)-2-Aceto-2-hydroxybutanoate <=> (R)-3-Hydroxy-3-methyl-2-oxopentanoate (R05069, EC 1.1.1.86). Catalysed by ketol-acid reductoisomerase: ES1_09850.
8. (R)-3-Hydroxy-3-methyl-2-oxopentanoate => (R)-2,3-Dihydroxy-3-methylpentanoate. (R)-2,3-Dihydroxy-3-methylpentanoate + NADP+ <=> (R)-3-Hydroxy-3-methyl-2-oxopentanoate + NADPH + H+ (R05068, EC 1.1.1.86). Catalysed by ketol-acid reductoisomerase: ES1_09850.
9. (R)-2,3-Dihydroxy-3-methylpentanoate => (S)-3-Methyl-2-oxopentanoic acid. (R)-2,3-Dihydroxy-3-methylpentanoate <=> (S)-3-Methyl-2-oxopentanoic acid + H2O (R05070, EC 4.2.1.9). Catalysed by dihydroxy-acid dehydratase: ES1_17480.
10. (S)-3-Methyl-2-oxopentanoic acid <=> L-Isoleucine. L-Isoleucine + 2-Oxoglutarate <=> (S)-3-Methyl-2-oxopentanoic acid + L-Glutamate (R02199, EC 2.6.1.42). Catalysed by branched-chain amino acid aminotransferase: ES1_03840.

[Ornithine biosynthesis, glutamate => ornithine (module M00028, partly present)]
1. L-Glutamate => N-Acetyl-L-glutamate. Acetyl-CoA + L-Glutamate <=> CoA + N-Acetyl-L-glutamate (R00259, EC 2.3.1.1). Catalysed by glutamate N-acetyltransferase / amino-acid N-acetyltransferase: ES1_15490; N-acetylglutamate synthase: ES1_08980.
2. N-Acetyl-L-glutamate => N-Acetyl-L-glutamate 5-phosphate. ATP + N-Acetyl-L-glutamate <=> ADP + N-Acetyl-L-glutamate 5-phosphate (R02649, EC 2.7.2.8). Catalysed by acetylglutamate kinase: ES1_15500.
3. N-Acetyl-L-glutamate 5-phosphate => N-Acetyl-L-glutamate 5-semialdehyde. N-Acetyl-L-glutamate 5-semialdehyde + Orthophosphate + NADP+ <=> N-Acetyl-L-glutamate 5-phosphate + NADPH + H+ (R03443, EC 1.2.1.38). Catalysed by N-acetyl-gamma-glutamyl-phosphate reductase: ES1_15480.
4. N-Acetyl-L-glutamate 5-semialdehyde => N-Acetylornithine. Reaction R02283. No gene is listed for this step.
5. N-Acetylornithine => L-Ornithine. N-Acetylornithine + L-Glutamate <=> L-Ornithine + N-Acetyl-L-glutamate (R02282, EC 2.3.1.35). Catalysed by glutamate N-acetyltransferase / amino-acid N-acetyltransferase: ES1_15490.

[Citrate cycle, first carbon oxidation, oxaloacetate => 2-oxoglutarate (module M00010, partly present)]
1. Oxaloacetate + Acetyl-CoA => Citrate. Citrate + CoA <=> Acetyl-CoA + H2O + Oxaloacetate (R00351, EC 2.3.3.5). Catalysed by 2-methylcitrate synthase: ES1_05740.
2. Citrate => Isocitrate. Reaction R01325 then R01900 or R01324. No gene is listed for this step.
3. Isocitrate => 2-Oxoglutarate. Isocitrate + NADP+ <=> Oxalosuccinate + NADPH + H+ (R01899, EC 1.1.1.42). Catalysed by isocitrate dehydrogenase: ES1_16300. Then: Oxalosuccinate <=> 2-Oxoglutarate + CO2 (R00268, EC 1.1.1.42). Catalysed by isocitrate dehydrogenase: ES1_16300. Alternatively: Isocitrate + NADP+ <=> 2-Oxoglutarate + CO2 + NADPH + H+ (R00267, EC 1.1.1.42). Catalysed by isocitrate dehydrogenase: ES1_16300.

[Leucine biosynthesis, 2-oxoisovalerate => 2-oxoisocaproate (module M00432, partly present)]
1. 3-Methyl-2-oxobutanoic acid + Acetyl-CoA => alpha-Isopropylmalate. alpha-Isopropylmalate + CoA <=> Acetyl-CoA + 3-Methyl-2-oxobutanoic acid + H2O (R01213, EC 2.3.3.13). Catalysed by 2-isopropylmalate synthase: ES1_19950.
2. alpha-Isopropylmalate => (2R,3S)-3-Isopropylmalate. alpha-Isopropylmalate <=> 2-Isopropylmaleate + H2O (R03968, EC 4.2.1.33). Catalysed by 3-isopropylmalate/(R)-2-methylmalate dehydratase large subunit: ES1_04210. Then: (2R,3S)-3-Isopropylmalate <=> 2-Isopropylmaleate + H2O (R04001, EC 4.2.1.33). Catalysed by 3-isopropylmalate/(R)-2-methylmalate dehydratase large subunit: ES1_04210.
3. (2R,3S)-3-Isopropylmalate => 4-Methyl-2-oxopentanoate. (2R,3S)-3-Isopropylmalate + NAD+ <=> (2S)-2-Isopropyl-3-oxosuccinate + NADH + H+ (R04426, EC 1.1.1.85). Catalysed by 3-isopropylmalate dehydrogenase: ES1_04170. Then: 4-Methyl-2-oxopentanoate + CO2 <=> (2S)-2-Isopropyl-3-oxosuccinate (R01652). Non-enzymatic.

[Further reactions]
* (R)-2-Methylmalate => 2-Methylmaleate. (R)-2-Methylmalate <=> 2-Methylmaleate + H2O (R03896, EC 4.2.1.35). Catalysed by 3-isopropylmalate/(R)-2-methylmalate dehydratase large subunit: ES1_04210.
* 2-Methylmaleate => D-erythro-3-Methylmalate. 2-Methylmaleate + H2O <=> D-erythro-3-Methylmalate (R03898, EC 4.2.1.35). Catalysed by 3-isopropylmalate/(R)-2-methylmalate dehydratase large subunit: ES1_04210.
* D-erythro-3-Methylmalate => 2-Oxobutanoate. 2-Oxobutanoate + CO2 + NADH + H+ <=> D-erythro-3-Methylmalate + NAD+ (R00994, EC 1.1.1.85). Catalysed by 3-isopropylmalate dehydrogenase: ES1_04170.
* L-Aspartate => 4-Phospho-L-aspartate. ATP + L-Aspartate <=> ADP + 4-Phospho-L-aspartate (R00480, EC 2.7.2.4). Catalysed by aspartate kinase: ES1_08100.
* 4-Phospho-L-aspartate => L-Aspartate 4-semialdehyde. L-Aspartate 4-semialdehyde + Orthophosphate + NADP+ <=> 4-Phospho-L-aspartate + NADPH + H+ (R02291, EC 1.2.1.11). Catalysed by aspartate-semialdehyde dehydrogenase: ES1_20680.
* 2-Oxoglutarate => Succinyl-CoA. 2 Reduced ferredoxin + Succinyl-CoA + CO2 + 2 H+ <=> 2 Oxidized ferredoxin + 2-Oxoglutarate + CoA (R01197, EC 1.2.7.11, 1.2.7.3). Catalysed by 2-oxoglutarate/2-oxoacid ferredoxin oxidoreductase subunit alpha: ES1_11220; 2-oxoglutarate/2-oxoacid ferredoxin oxidoreductase subunit beta: ES1_11230; 2-oxoglutarate ferredoxin oxidoreductase subunit delta: ES1_11210; 2-oxoglutarate ferredoxin oxidoreductase subunit gamma: ES1_11240.
* 2-Oxoadipate <=> L-2-Aminoadipate. L-2-Aminoadipate + 2-Oxoglutarate <=> 2-Oxoadipate + L-Glutamate (R01939, EC 2.6.1.39). Catalysed by 2-aminoadipate transaminase: ES1_08060.
* Pyruvate => Acetyl-CoA. 2 Reduced ferredoxin + Acetyl-CoA + CO2 + 2 H+ <=> 2 Oxidized ferredoxin + Pyruvate + CoA (R01196, EC 1.2.7.1, 1.2.7.11). Catalysed by 2-oxoglutarate/2-oxoacid ferredoxin oxidoreductase subunit alpha: ES1_11220; 2-oxoglutarate/2-oxoacid ferredoxin oxidoreductase subunit beta: ES1_11230; pyruvate-ferredoxin/flavodoxin oxidoreductase: ES1_23840.
* Pyruvate => Acetyl-CoA. Pyruvate + CoA + Oxidized flavodoxin <=> Acetyl-CoA + CO2 + Reduced flavodoxin (R10866, EC 1.2.8.1). Catalysed by pyruvate-ferredoxin/flavodoxin oxidoreductase: ES1_23840.
* 2-Oxobutanoate <=> (S)-2-Aminobutanoate. (S)-2-Aminobutanoate + 2-Oxoglutarate <=> 2-Oxobutanoate + L-Glutamate (R10991, EC 2.6.1.42). Catalysed by branched-chain amino acid aminotransferase: ES1_03840.
* alpha-Isopropylmalate => (2R,3S)-3-Isopropylmalate. (2R,3S)-3-Isopropylmalate <=> alpha-Isopropylmalate (R10170, EC 4.2.1.33). Catalysed by 3-isopropylmalate/(R)-2-methylmalate dehydratase large subunit: ES1_04210.
* (2R,3S)-3-Isopropylmalate => 4-Methyl-2-oxopentanoate. (2R,3S)-3-Isopropylmalate + NAD+ <=> 4-Methyl-2-oxopentanoate + CO2 + NADH + H+ (R10052, EC 1.1.1.85). Catalysed by 3-isopropylmalate dehydrogenase: ES1_04170.
* 4-Methyl-2-oxopentanoate <=> L-Leucine. L-Leucine + 2-Oxoglutarate <=> 4-Methyl-2-oxopentanoate + L-Glutamate (R01090, EC 2.6.1.42). Catalysed by branched-chain amino acid aminotransferase: ES1_03840.
* L-Alanine <=> Pyruvate. L-Alanine + Glyoxylate <=> Pyruvate + Glycine (R00369, EC 2.6.1.-). Catalysed by 2-aminoadipate transaminase: ES1_08060.
* 2-(2'-Methylthio)ethylmalic acid <=> 3-(2'-Methylthio)ethylmalic acid (R08620, EC 4.2.1.170). Catalysed by 3-isopropylmalate/(R)-2-methylmalate dehydratase large subunit: ES1_04210.
* Links 2-Oxo-5-methylthiopentanoic acid and Homomethionine. 2-Oxo-5-methylthiopentanoic acid + L-Amino acid <=> Homomethionine + 2-Oxo acid (R08622, EC 2.6.1.-). Catalysed by branched-chain amino acid aminotransferase: ES1_03840.
* 2-(3'-Methylthio)propylmalic acid <=> 3-(3'-Methylthio)propylmalic acid (R08624, EC 4.2.1.170). Catalysed by 3-isopropylmalate/(R)-2-methylmalate dehydratase large subunit: ES1_04210.
* Links 2-Oxo-6-methylthiohexanoic acid and Dihomomethionine. 2-Oxo-6-methylthiohexanoic acid + L-Amino acid <=> Dihomomethionine + 2-Oxo acid (R08626, EC 2.6.1.-). Catalysed by branched-chain amino acid aminotransferase: ES1_03840.
* 2-(4'-Methylthio)butylmalic acid <=> 3-(4'-Methylthio)butylmalic acid (R08628, EC 4.2.1.170). Catalysed by 3-isopropylmalate/(R)-2-methylmalate dehydratase large subunit: ES1_04210.
* 2-(5'-Methylthio)pentylmalic acid <=> 3-(5'-Methylthio)pentylmalic acid (R08634, EC 4.2.1.170). Catalysed by 3-isopropylmalate/(R)-2-methylmalate dehydratase large subunit: ES1_04210.
* 2-(6'-Methylthio)hexylmalic acid <=> 3-(6'-Methylthio)hexylmalic acid (R08641, EC 4.2.1.170). Catalysed by 3-isopropylmalate/(R)-2-methylmalate dehydratase large subunit: ES1_04210.
* 2-(7'-Methylthio)heptylmalic acid <=> 3-(7'-Methylthio)heptylmalic acid (R08645, EC 4.2.1.170). Catalysed by 3-isopropylmalate/(R)-2-methylmalate dehydratase large subunit: ES1_04210.

[Modules complete in this genome]
* Valine/isoleucine biosynthesis, pyruvate => valine / 2-oxobutanoate => isoleucine (M00019)
* Pyruvate oxidation, pyruvate => acetyl-CoA (M00307)
